Energy Production and Conversion in an organism or community that the file does not name
Subsystem of universal_model_io (krotlkpt/D_glgC_FBA), a genome-scale metabolic model of an organism or community that the file does not name. It holds 16 reactions.
The model file names no subsystems; reactions are grouped by the subsystem or pathway that their identifiers have in BiGG, VMH, KEGG or MetaCyc, so a group may be only a fragment of its pathway.

- Acetyl phosphate + H2O => Acetate + 2 H+ + Phosphate in the cytosol. Acylphosphatase (2), no gene assigned.
- Acetate + ATP C10H12N5O13P3 + CoA + H+ => Acetyl-CoA + AMP C10H12N5O7P + Diphosphate in the cytosol. Acetyl-CoA synthetase, no gene assigned.
- H2O + Salicin 6-phosphate => 2-(Hydroxymethyl)phenol + Beta D glucose 6 phosphate C6H11O9P in the cytosol. Salicin 6-phosphate glucohydrolase, no gene assigned.
- ADP C10H12N5O10P2 [cytosol] + 2.4 H+ [extracellular space] + Phosphate [cytosol] => ATP C10H12N5O13P3 [cytosol] + H2O [cytosol] + 1.4 H+ [cytosol]. ATP synthase (four protons for one ATP), no gene assigned.
- FADH2 + Menaquinone 7 C46H64O2 => FAD + Menaquinol 7 C46H66O2 in the cytosol. FADH2 dehydrogenase (menaquinone 7 as acceptor), no gene assigned.
- Isocitrate + NADP+ => H+ + NADPH + Oxalosuccinate in the cytosol. Isocitrate:NADP+ oxidoreductase (decarboxylating), no gene assigned.
- H+ + Oxalosuccinate => 2-Oxoglutarate + CO2 in the cytosol. Oxalosuccinate carboxy-lyase (2-oxoglutarate-forming), no gene assigned.
- L-Lactate + Menaquinone 7 C46H64O2 => Menaquinol 7 C46H66O2 + Pyruvate in the cytosol. Lactate-quinone oxidoreductase, no gene assigned.
- H+ + Pyruvate + Thiamine diphosphate => CO2 + Hydroxy ethyl Thiamin diphosphate in the cytosol. Acetolactate synthase (EC 2.2.1.6), no gene assigned.
- H2O + Menaquinone 7 C46H64O2 + Pyruvate => Acetate + CO2 + Menaquinol 7 C46H66O2 in the cytosol. Pyruvate:menaquinone oxidoreductase, no gene assigned.
- L-Malate + Menaquinone 7 C46H64O2 => Menaquinol 7 C46H66O2 + Oxaloacetate in the cytosol. Malate dehydrogenase (menaquinone 7 as acceptor), no gene assigned.
- ATP C10H12N5O13P3 + Sedoheptulose 7-phosphate => ADP C10H12N5O10P2 + Sedoheptulose 1,7-bisphosphate in the cytosol. Phosphofructokinase (s7p), no gene assigned.
- ATP C10H12N5O13P3 + D-Ribulose => ADP C10H12N5O10P2 + D-Ribulose 5-phosphate in the cytosol. D-ribulokinase (reversible), no gene assigned.
- FAD + 2 H+ + Menaquinone 7 C46H64O2 + Succinate => FADH2 + Fumarate + Menaquinol 7 C46H66O2 in the cytosol. Succinate dehydrogenase dehydrogenase (menaquinone 8 as acceptor), no gene assigned.
- 3-Phospho-D-glyceroyl phosphate + NADPH => Glyceraldehyde 3-phosphate + NADP+ + Phosphate in the cytosol. Glyceraldehyde-3-phosphate dehydrogenase (NADP), no gene assigned.
- Glyceraldehyde 3-phosphate + NAD+ + Phosphate => 3-Phospho-D-glyceroyl phosphate + NADH in the cytosol. Glyceraldehyde-3-phosphate dehydrogenase, no gene assigned.